One subsystem of AGORA2 Escherichia coli 8 0569, a genome-scale metabolic model of Escherichia coli 8 0569, version 2.01: 206 reactions and 72 genes (part 2 of 2).

105. isotetradecanoyl-glycerol-3-phosphate O-acyltransferase, EC 2.3.1.15
   Glycerol 3-phosphate + H+ + fa1coa,Iso-C14:0 CoA Isotetradecanoyl-CoA -> 1-isotetradecanoyl-sn-glycerol 3-phosphate (12-methyl-tridecanoyl, iso-C14) + CoA  (cytosol)
   Genes: (BC17_RS01995 or WP_001272796.1) or (BC17_RS16615 and BC17_RS06690)
   MetaNetX MNXR28664

106. isotetradecanoyl-1-acylglycerol-3-phosphate O-acyltransferase, EC 2.3.1.51
   1-isotetradecanoyl-sn-glycerol 3-phosphate (12-methyl-tridecanoyl, iso-C14) + fa1coa,Iso-C14:0 CoA Isotetradecanoyl-CoA -> CoA + H+ + 1,2-diisotetradecanoyl-sn-glycerol 3-phosphate (12-methyl-tridecanoyl, iso-C14)  (cytosol)
   Genes: BC17_RS06875 or WP_000965722.1
   MetaNetX MNXR28673

107. isotetradecanoyl-phosphatidate cytidylyltransferase, EC 2.7.7.41
   CTP + H+ + 1,2-diisotetradecanoyl-sn-glycerol 3-phosphate (12-methyl-tridecanoyl, iso-C14) -> CDP-1,2-diisotetradecanoylglycerol (12-methyl-tridecanoyl, iso-C14) + Diphosphate  (cytosol)
   Genes: WP_000922446.1 or BC17_RS20705 or BC17_RS14995
   MetaNetX MNXR80503

108. isotetradecanoyl-CDPdiacylglycerolsn-glycerol-3-phosphate 3-phosphatidyltransferase, EC 2.7.8.5
   CDP-1,2-diisotetradecanoylglycerol (12-methyl-tridecanoyl, iso-C14) + Glycerol 3-phosphate -> CMP + H+ + Phosphatidylglycerophosphate (12-methyltridecanoyl, iso-C14)  (cytosol)
   Genes: BC17_RS15000 or WP_001160187.1 or BC17_RS12800
   MetaNetX MNXR28718

109. isotetradecanoyl-Phosphatidylglycerophosphate phosphohydrolase, EC 3.1.3.27
   H2O + Phosphatidylglycerophosphate (12-methyltridecanoyl, iso-C14) -> Phosphatidylglycerol (12-methyltridecanoyl, iso-C14) + phosphate  (cytosol)
   Genes: (WP_000154044.1 or BC17_RS19590) or (BC17_RS15475 or WP_001256538.1)
   MetaNetX MNXR28724

110. isotetradecanoyl-CDPdiacylglycerol-serine O-phosphatidyltransferase, EC 2.7.8.8
   CDP-1,2-diisotetradecanoylglycerol (12-methyl-tridecanoyl, iso-C14) + L-serine -> CMP + H+ + Phosphatidylserine (12-methyl-tridecanoyl, iso-C14)  (cytosol)
   Genes: BC17_RS09080
   MetaNetX MNXR28685

111. isotetradecanoyl-phosphatidylserine decarboxylase, EC 4.1.1.65
   H+ + Phosphatidylserine (12-methyl-tridecanoyl, iso-C14) -> CO2 + Phosphatidylethanolamine (12-methyl-tridecanoyl, iso-C14)  (cytosol)
   Genes: BC17_RS01395
   MetaNetX MNXR28691

112. isopentadecanoyl-glycerol-3-phosphate O-acyltransferase, EC 2.3.1.15
   Glycerol 3-phosphate + H+ + fa3coa,Iso-C15:0 CoA Isopentadecanoyl-CoA -> 1-isopentadecanoyl-sn-glycerol 3-phosphate (13-methyl-tetradecanoyl, iso-C15) + CoA  (cytosol)
   Genes: (WP_001272796.1 or BC17_RS01995) or (BC17_RS06690 and BC17_RS16615)
   MetaNetX MNXR28665

113. isopentadecanoyl-1-acylglycerol-3-phosphate O-acyltransferase, EC 2.3.1.51
   1-isopentadecanoyl-sn-glycerol 3-phosphate (13-methyl-tetradecanoyl, iso-C15) + fa3coa,Iso-C15:0 CoA Isopentadecanoyl-CoA -> CoA + H+ + 1,2-diisopentadecanoyl-sn-glycerol 3-phosphate (13-methyl-tetradecanoyl, iso-C15)  (cytosol)
   Genes: WP_000965722.1 or BC17_RS06875
   MetaNetX MNXR28674

114. isopentadecanoyl-phosphatidate cytidylyltransferase, EC 2.7.7.41
   CTP + H+ + 1,2-diisopentadecanoyl-sn-glycerol 3-phosphate (13-methyl-tetradecanoyl, iso-C15) -> CDP-1,2-diisopentadecanoylglycerol (13-methyl-tetradecanoyl, iso-C15) + Diphosphate  (cytosol)
   Genes: BC17_RS14995 or BC17_RS20705 or WP_000922446.1
   MetaNetX MNXR80504

115. isopentadecanoyl-CDPdiacylglycerolsn-glycerol-3-phosphate 3-phosphatidyltransferase, EC 2.7.8.5
   CDP-1,2-diisopentadecanoylglycerol (13-methyl-tetradecanoyl, iso-C15) + Glycerol 3-phosphate -> CMP + H+ + Phosphatidylglycerophosphate (13-methyltetradecanoyl, iso-C15)  (cytosol)
   Genes: BC17_RS12800 or WP_001160187.1 or BC17_RS15000
   MetaNetX MNXR28719

116. isopentadecanoyl-Phosphatidylglycerophosphate phosphohydrolase, EC 3.1.3.27
   H2O + Phosphatidylglycerophosphate (13-methyltetradecanoyl, iso-C15) -> Phosphatidylglycerol (13-methyltetradecanoyl, iso-C15) + phosphate  (cytosol)
   Genes: (WP_000154044.1 or BC17_RS19590) or (BC17_RS15475 or WP_001256538.1)
   MetaNetX MNXR28725

117. isopentadecanoyl-CDPdiacylglycerol-serine O-phosphatidyltransferase, EC 2.7.8.8
   CDP-1,2-diisopentadecanoylglycerol (13-methyl-tetradecanoyl, iso-C15) + L-serine -> CMP + H+ + Phosphatidylserine (13-methyl-tetradecanoyl, iso-C15)  (cytosol)
   Genes: BC17_RS09080
   MetaNetX MNXR28686

118. isopentadecanoyl-phosphatidylserine decarboxylase, EC 4.1.1.65
   H+ + Phosphatidylserine (13-methyl-tetradecanoyl, iso-C15) -> CO2 + Phosphatidylethanolamine (13-methyl-tetradecanoyl, iso-C15)  (cytosol)
   Genes: BC17_RS01395
   MetaNetX MNXR28692

119. isohexadecanoyl-glycerol-3-phosphate O-acyltransferase, EC 2.3.1.15
   Glycerol 3-phosphate + H+ + fa6coa,Iso-C16:0 CoA Isohexadecanoyl-CoA -> 1-isohexadecanoyl-sn-glycerol 3-phosphate (14-methyl-pentadecanoyl, iso-C16) + CoA  (cytosol)
   Genes: (BC17_RS01995 or WP_001272796.1) or (BC17_RS16615 and BC17_RS06690)
   MetaNetX MNXR28667

120. isohexadecanoyl-1-acylglycerol-3-phosphate O-acyltransferase, EC 2.3.1.51
   1-isohexadecanoyl-sn-glycerol 3-phosphate (14-methyl-pentadecanoyl, iso-C16) + fa6coa,Iso-C16:0 CoA Isohexadecanoyl-CoA -> CoA + H+ + 1,2-diisohexadecanoyl-sn-glycerol 3-phosphate (14-methyl-pentadecanoyl, iso-C16)  (cytosol)
   Genes: WP_000965722.1 or BC17_RS06875
   MetaNetX MNXR28676

121. isohexadecanoyl-phosphatidate cytidylyltransferase, EC 2.7.7.41
   CTP + H+ + 1,2-diisohexadecanoyl-sn-glycerol 3-phosphate (14-methyl-pentadecanoyl, iso-C16) -> CDP-1,2-diisohexadecanoylglycerol (14-methyl-pentadecanoyl, iso-C16) + Diphosphate  (cytosol)
   Genes: WP_000922446.1 or BC17_RS20705 or BC17_RS14995
   MetaNetX MNXR80506

122. isohexadecanoyl-CDPdiacylglycerolsn-glycerol-3-phosphate 3-phosphatidyltransferase, EC 2.7.8.5
   CDP-1,2-diisohexadecanoylglycerol (14-methyl-pentadecanoyl, iso-C16) + Glycerol 3-phosphate -> CMP + H+ + Phosphatidylglycerophosphate (14-methylpentadecanoyl, iso-C16)  (cytosol)
   Genes: WP_001160187.1 or BC17_RS12800 or BC17_RS15000
   MetaNetX MNXR28721

123. isohexadecanoyl-Phosphatidylglycerophosphate phosphohydrolase, EC 3.1.3.27
   H2O + Phosphatidylglycerophosphate (14-methylpentadecanoyl, iso-C16) -> Phosphatidylglycerol (14-methylpentadecanoyl, iso-C16) + phosphate  (cytosol)
   Genes: (WP_000154044.1 or BC17_RS19590) or (BC17_RS15475 or WP_001256538.1)
   MetaNetX MNXR28727

124. isohexadecanoyl-CDPdiacylglycerol-serine O-phosphatidyltransferase, EC 2.7.8.8
   CDP-1,2-diisohexadecanoylglycerol (14-methyl-pentadecanoyl, iso-C16) + L-serine -> CMP + H+ + Phosphatidylserine (14-methyl-pentadecanoyl, iso-C16)  (cytosol)
   Genes: BC17_RS09080
   MetaNetX MNXR28688

125. isohexadecanoyl-phosphatidylserine decarboxylase, EC 4.1.1.65
   H+ + Phosphatidylserine (14-methyl-pentadecanoyl, iso-C16) -> CO2 + Phosphatidylethanolamine (14-methyl-pentadecanoyl, iso-C16)  (cytosol)
   Genes: BC17_RS01395
   MetaNetX MNXR28694

126. isoheptadecanoyl-glycerol-3-phosphate O-acyltransferase, EC 2.3.1.15
   Glycerol 3-phosphate + fa11coa, Iso-C17:0 CoA Isoheptadecanoyl-CoA -> 1-isoheptadecanoyl-sn-glycerol 3-phosphate (15-methyl-hexadecanoyl, iso-C17) + CoA  (cytosol)
   Genes: (WP_001272796.1 or BC17_RS01995) or (BC17_RS06690 and BC17_RS16615)
   MetaNetX MNXR28662

127. isoheptadecanoyl-1-acylglycerol-3-phosphate O-acyltransferase, EC 2.3.1.51
   1-isoheptadecanoyl-sn-glycerol 3-phosphate (15-methyl-hexadecanoyl, iso-C17) + fa11coa, Iso-C17:0 CoA Isoheptadecanoyl-CoA -> CoA + 1,2-diisoheptadecanoyl-sn-glycerol 3-phosphate (15-methyl-hexadecanoyl, iso-C17)  (cytosol)
   Genes: WP_000965722.1 or BC17_RS06875
   MetaNetX MNXR28672

128. isoheptadecanoyl-phosphatidate cytidylyltransferase, EC 2.7.7.41
   CTP + H+ + 1,2-diisoheptadecanoyl-sn-glycerol 3-phosphate (15-methyl-hexadecanoyl, iso-C17) -> CDP-1,2-diisoheptadecanoylglycerol (15-methyl-hexadecanoyl, iso-C17) + Diphosphate  (cytosol)
   Genes: BC17_RS14995 or BC17_RS20705 or WP_000922446.1
   MetaNetX MNXR80501

129. isoheptadecanoyl-CDPdiacylglycerolsn-glycerol-3-phosphate 3-phosphatidyltransferase, EC 2.7.8.5
   CDP-1,2-diisoheptadecanoylglycerol (15-methyl-hexadecanoyl, iso-C17) + Glycerol 3-phosphate -> CMP + H+ + Phosphatidylglycerophosphate (15-methyl-hexadecanoyl, iso-C17)  (cytosol)
   Genes: BC17_RS15000 or WP_001160187.1 or BC17_RS12800
   MetaNetX MNXR28716

130. isoheptadecanoyl-Phosphatidylglycerophosphate phosphohydrolase, EC 3.1.3.27
   H2O + Phosphatidylglycerophosphate (15-methyl-hexadecanoyl, iso-C17) -> Phosphatidylglycerol (15-methyl-hexadecanoyl, iso-C17) + phosphate  (cytosol)
   Genes: (WP_000154044.1 or BC17_RS19590) or (BC17_RS15475 or WP_001256538.1)
   MetaNetX MNXR28722

131. isoheptadecanoyl-CDPdiacylglycerol-serine O-phosphatidyltransferase, EC 2.7.8.8
   CDP-1,2-diisoheptadecanoylglycerol (15-methyl-hexadecanoyl, iso-C17) + L-serine -> CMP + H+ + Phosphatidylserine (15-methyl-hexadecanoyl, iso-C17)  (cytosol)
   Genes: BC17_RS09080
   MetaNetX MNXR28683

132. isoheptadecanoyl-phosphatidylserine decarboxylase, EC 4.1.1.65
   H+ + Phosphatidylserine (15-methyl-hexadecanoyl, iso-C17) -> CO2 + Phosphatidylethanolamine (15-methyl-hexadecanoyl, iso-C17)  (cytosol)
   Genes: BC17_RS01395
   MetaNetX MNXR28689

133. Glycerol-3-Phosphate Dehydrogenase (NAD), EC 1.1.1.94
   Glycerol 3-phosphate + NAD+ <-> Dihydroxyacetone phosphate + H+ + NADH  (cytosol)
   Genes: BC17_RS04050 or BC17_RS04050
   MetaNetX MNXR2438

134. Alkaline Phosphatase, EC 3.1.3.1
   Dihydroxyacetone phosphate + H2O -> glycerone + phosphate  (cytosol)
   Genes: WP_000814403.1 or BC17_RS19755
   MetaNetX MNXR662

135. Acyl-CoA:glycerone-phosphate O-acyltransferase
   Acyl coenzyme A + Dihydroxyacetone phosphate <-> 1-acylglycerone 3-phosphate(2-) + CoA + H+  (cytosol)
   Genes: BC17_RS02140 or WP_001122777.1

136. glycerol-3-phosphate dehydrogenase (NADP), EC 1.1.1.94
   Glycerol 3-phosphate + NADP+ -> Dihydroxyacetone phosphate + H+ + NADPH  (cytosol)
   Genes: BC17_RS04050 or BC17_RS04050
   Rhea 11099; KEGG R00844; MetaNetX MNXR99877

137. glycerol-3-phosphate dehydrogenase (ubiquinone-8), EC 1.1.99.5
   Glycerol 3-phosphate + Ubiquinone-8 -> Dihydroxyacetone phosphate + Ubiquinol-8  (cytosol)
   Genes: (WP_000448136.1 or BC17_RS04935) or ((WP_000857277.1 or BC17_RS11200) and (WP_001209927.1 or BC17_RS11195))
   MetaNetX MNXR69074

138. glycerol-3-phosphate dehydrogenase (menaquinone-8), EC 1.1.99.5
   Glycerol 3-phosphate + Menaquinone 8 -> Dihydroxyacetone phosphate + Menaquinol 8  (cytosol)
   Genes: (WP_000448136.1 or BC17_RS04935) or ((WP_001209927.1 or BC17_RS11195) and (WP_000857277.1 or BC17_RS11200))
   MetaNetX MNXR26706

139. glycerol-3-phosphate dehydrogenase (demethylmenaquinone-8), EC 1.1.99.5
   2-Demethylmenaquinone 8 + Glycerol 3-phosphate -> 2-Demethylmenaquinol 8 + Dihydroxyacetone phosphate  (cytosol)
   Genes: (BC17_RS04935 or WP_000448136.1) or ((BC17_RS11200 or WP_000857277.1) and (WP_001209927.1 or BC17_RS11195))
   MetaNetX MNXR69075

140. glycerol 3 phosphate dehydrogenase FAD irreversible
   FAD + Glycerol 3-phosphate -> Dihydroxyacetone phosphate + FADH2  (cytosol)
   Genes: (WP_001209927.1 or BC17_RS11195) or (BC17_RS04935 or WP_000448136.1) or (WP_000857277.1 or BC17_RS11200)

141. Phosphatidylserine syntase (n-C14:0), EC 2.7.8.8
   CDP-1,2-ditetradecanoylglycerol + L-serine -> CMP + H+ + phosphatidylserine (ditetradecanoyl, n-C14:0)  (cytosol)
   Genes: BC17_RS09080
   MetaNetX MNXR69813

142. Phosphatidylserine decarboxylase (n-C14:0), EC 4.1.1.65
   H+ + phosphatidylserine (ditetradecanoyl, n-C14:0) -> CO2 + phosphatidylethanolamine (ditetradecanoyl, n-C14:0)  (cytosol)
   Genes: BC17_RS01395
   MetaNetX MNXR69802

143. N-Acyl-L-amino-acid amidohydrolase
   N-Acyl-L-amino acid + H2O <-> R total + H+ + L-2-Amino acid  (cytosol)
   Genes: WP_001277801.1

144. 6-carboxyhexanoate-CoA ligase, EC 6.2.1.14
   ATP + CoA + Pimelate -> AMP + Pimeloyl-CoA + Diphosphate  (cytosol)
   MetaNetX MNXR1141

145. Choline Phosphate Cytididyltransferase, EC 2.7.7.15
   choline phosphate(1-) + CTP + H+ -> CDPcholine + Diphosphate  (cytosol)
   Genes: WP_071524863.1
   Rhea 19000; KEGG R01890; MetaNetX MNXR96686

146. Choline-Phosphate Cytidylyltransferase, EC 2.7.7.15
   CTP + H+ + N-Trimethyl-2-aminoethylphosphonate -> CMP-N-trimethyl-2-aminoethylphosphonate + Diphosphate  (cytosol)
   Genes: WP_071524863.1

147. diacylglycerol kinase (n-C12:0), EC 2.7.1.107
   1,2-Diacyl-sn-glycerol (didodecanoyl, n-C12:0) + ATP -> ADP + H+ + 1,2-didodecanoyl-sn-glycerol 3-phosphate  (cytosol)
   Genes: WP_000002907.1 or BC17_RS01990
   MetaNetX MNXR94179

148. diacylglycerol kinase (n-C14:0), EC 2.7.1.107
   1,2-Diacyl-sn-glycerol (ditetradecanoyl, n-C14:0) + ATP -> ADP + H+ + 1,2-ditetradecanoyl-sn-glycerol 3-phosphate  (cytosol)
   Genes: WP_000002907.1 or BC17_RS01990
   MetaNetX MNXR94180

149. diacylglycerol kinase (n-C14:1), EC 2.7.1.107
   1,2-Diacyl-sn-glycerol (ditetradec-7-enoyl, n-C14:1) + ATP -> ADP + H+ + 1,2-ditetradec-7-enoyl-sn-glycerol 3-phosphate  (cytosol)
   Genes: WP_000002907.1 or BC17_RS01990
   MetaNetX MNXR94181

150. diacylglycerol kinase (n-C16:0), EC 2.7.1.107
   1,2-Diacyl-sn-glycerol (dihexadecanoyl, n-C16:0) + ATP -> ADP + H+ + 1,2-dihexadecanoyl-sn-glycerol 3-phosphate  (cytosol)
   Genes: BC17_RS01990 or WP_000002907.1
   MetaNetX MNXR82117

151. diacylglycerol kinase (n-C16:1), EC 2.7.1.107
   1,2-Diacyl-sn-glycerol (dihexadec-9-enoyl, n-C16:1) + ATP -> ADP + H+ + 1,2-dihexadec-9-enoyl-sn-glycerol 3-phosphate  (cytosol)
   Genes: BC17_RS01990 or WP_000002907.1
   MetaNetX MNXR94182

152. diacylglycerol kinase (n-C18:0), EC 2.7.1.107
   1,2-Diacyl-sn-glycerol (dioctadecanoyl, n-C18:0) + ATP -> ADP + H+ + 1,2-dioctadecanoyl-sn-glycerol 3-phosphate  (cytosol)
   Genes: BC17_RS01990 or WP_000002907.1
   MetaNetX MNXR94183

153. diacylglycerol kinase (n-C18:1), EC 2.7.1.107
   1,2-Diacyl-sn-glycerol (dioctadec-11-enoyl, n-C18:1) + ATP -> ADP + H+ + 1,2-dioctadec-11-enoyl-sn-glycerol 3-phosphate  (cytosol)
   Genes: WP_000002907.1 or BC17_RS01990
   MetaNetX MNXR94184

154. Ethanolamine-Phosphate Cytidylyltransferase, EC 2.7.7.14
   (2-Aminoethyl)phosphonate + CTP + H+ -> CMP-2-aminoethylphosphonate + Diphosphate  (cytosol)
   Genes: BC17_RS18545

155. Glycerophosphodiester Phosphodiesterase (Glycerophosphocholine), EC 3.1.4.2, 3.1.4.46
   sn-Glycero-3-phosphocholine + H2O -> Choline + Glycerol 3-phosphate + H+  (cytosol)
   Genes: (WP_000779105.1 or BC17_RS04840 or WP_000073613.1) or BC17_RS11210
   Rhea 16064; KEGG R01030; MetaNetX MNXR100410

156. Choline dehydrogenase (NADP)
   Choline + NADP+ <-> betaine aldehyde + H+ + NADPH  (cytosol)
   Genes: WP_001472660.1 or WP_000741518.1 or BC17_RS15910 or BC17_RS14795 or WP_001058802.1 or BC17_RS00895 or BC17_RS04150

157. Phosphatidylcholine:Sterol O-Acyltransferase, EC 2.3.1.43
   cholesterol + Phosphatidylcholine -> lysophosphatidylcholine + cholesterol ester  (cytosol)
   Genes: BC17_RS18105 or WP_000524970.1 or WP_000118826.1
   Rhea 21207; KEGG R02114

158. Lysolecithin 2,3-acylmutase
   2-Acyl-Sn-Glycero-3-Phosphocholine <-> lysophosphatidylcholine  (cytosol)
   Genes: BC17_RS06125 or WP_000071134.1

159. anteisoheptadecanoyl-Diacylglycerol kinase, EC 2.7.1.107
   1,2-Dianteisoheptadecanoyl-sn-glycerol + ATP -> ADP + H+ + 1,2-dianteisoheptadecanoyl-sn-glycerol 3-phosphate (14-methyl-hexadecanoyl, anteiso-C17)  (cytosol)
   Genes: BC17_RS01990 or WP_000002907.1
   MetaNetX MNXR28711

160. anteisopentadecanoyl-Diacylglycerol kinase, EC 2.7.1.107
   1,2-Dianteisopentadecanoyl-sn-glycerol + ATP -> ADP + H+ + 1,2-dianteisopentadecanoyl-sn-glycerol 3-phosphate (12-methyl-tetradecanoyl, anteiso-C15)  (cytosol)
   Genes: WP_000002907.1 or BC17_RS01990
   MetaNetX MNXR28714

161. isoheptadecanoyl-Diacylglycerol kinase, EC 2.7.1.107
   1,2-Diisoheptadecanoyl-sn-glycerol + ATP -> ADP + H+ + 1,2-diisoheptadecanoyl-sn-glycerol 3-phosphate (15-methyl-hexadecanoyl, iso-C17)  (cytosol)
   Genes: BC17_RS01990 or WP_000002907.1
   MetaNetX MNXR28710

162. isohexadecanoyl-Diacylglycerol kinase, EC 2.7.1.107
   1,2-Diisohexadecanoyl-sn-glycerol + ATP -> ADP + H+ + 1,2-diisohexadecanoyl-sn-glycerol 3-phosphate (14-methyl-pentadecanoyl, iso-C16)  (cytosol)
   Genes: BC17_RS01990 or WP_000002907.1
   MetaNetX MNXR28715

163. isopentadecanoyl-Diacylglycerol kinase, EC 2.7.1.107
   1,2-Diisopentadecanoyl-sn-glycerol + ATP -> ADP + H+ + 1,2-diisopentadecanoyl-sn-glycerol 3-phosphate (13-methyl-tetradecanoyl, iso-C15)  (cytosol)
   Genes: BC17_RS01990 or WP_000002907.1
   MetaNetX MNXR28713

164. isotetradecanoyl-Diacylglycerol kinase, EC 2.7.1.107
   1,2-Diisotetradecanoyl-sn-glycerol + ATP -> ADP + H+ + 1,2-diisotetradecanoyl-sn-glycerol 3-phosphate (12-methyl-tridecanoyl, iso-C14)  (cytosol)
   Genes: BC17_RS01990 or WP_000002907.1
   MetaNetX MNXR28712

165. Lysophospholipase L1 (2-acylglycerophosphoethanolamine, n-C12:0), EC 3.1.1.5
   1-Acyl-sn-glycero-3-phosphoethanolamine (n-C12:0) + H2O -> laurate + sn-Glycero-3-phosphoethanolamine + H+  (cytosol)
   Genes: WP_000487670.1 or BC17_RS03010
   MetaNetX MNXR94194

166. Glycerophosphodiester phosphodiesterase (Glycerophosphoethanolamine), EC 3.1.4.46
   sn-Glycero-3-phosphoethanolamine + H2O -> Ethanolamine + Glycerol 3-phosphate + H+  (cytosol)
   Genes: (WP_000073613.1 or BC17_RS04840 or WP_000779105.1) or BC17_RS11210
   MetaNetX MNXR2803

167. Lysophospholipase L1 (2-acylglycerophosphoethanolamine, n-C14:0), EC 3.1.1.5
   1-Acyl-sn-glycero-3-phosphoethanolamine (n-C14:0) + H2O -> sn-Glycero-3-phosphoethanolamine + H+ + tetradecanoate (n-C14:0)  (cytosol)
   Genes: BC17_RS03010 or WP_000487670.1
   MetaNetX MNXR3277

168. Lysophospholipase L1 (2-acylglycerophosphoethanolamine, n-C14:1), EC 3.1.1.5
   1-Acyl-sn-glycero-3-phosphoethanolamine (n-C14:1) + H2O -> sn-Glycero-3-phosphoethanolamine + H+ + tetradecenoate (n-C14:1)  (cytosol)
   Genes: WP_000487670.1 or BC17_RS03010
   MetaNetX MNXR94195

169. Lysophospholipase L1 (2-acylglycerophosphoethanolamine, n-C16:0), EC 3.1.1.5
   1-Acyl-sn-glycero-3-phosphoethanolamine (n-C16:0) + H2O -> sn-Glycero-3-phosphoethanolamine + H+ + Hexadecanoate (n-C16:0)  (cytosol)
   Genes: BC17_RS03010 or WP_000487670.1
   MetaNetX MNXR3279

170. Lysophospholipase L1 (2-acylglycerophosphoethanolamine, n-C16:1), EC 3.1.1.5
   1-Acyl-sn-glycero-3-phosphoethanolamine (n-C16:1) + H2O -> sn-Glycero-3-phosphoethanolamine + H+ + Hexadecenoate (n-C16:1)  (cytosol)
   Genes: WP_000487670.1 or BC17_RS03010
   MetaNetX MNXR94196

171. Lysophospholipase L1 (2-acylglycerophosphoethanolamine, n-C18:0), EC 3.1.1.5
   1-Acyl-sn-glycero-3-phosphoethanolamine (n-C18:0) + H2O -> sn-Glycero-3-phosphoethanolamine + H+ + octadecanoate (n-C18:0)  (cytosol)
   Genes: BC17_RS03010 or WP_000487670.1
   MetaNetX MNXR80382

172. Lysophospholipase L1 (2-acylglycerophosphoethanolamine, n-C18:1), EC 3.1.1.5
   1-Acyl-sn-glycero-3-phosphoethanolamine (n-C18:1) + H2O -> sn-Glycero-3-phosphoethanolamine + H+ + octadecenoate (n-C18:1)  (cytosol)
   Genes: WP_000487670.1 or BC17_RS03010
   MetaNetX MNXR80383

173. Lysophospholipase L1 (2-acylglycerophosphoglycerol, n-C12:0), EC 3.1.1.5
   1-Acyl-sn-glycero-3-phosphoglycerol (n-C12:0) + H2O -> laurate + Glycerophosphoglycerol + H+  (cytosol)
   Genes: WP_000487670.1 or BC17_RS03010
   MetaNetX MNXR94197

174. Glycerophosphodiester phosphodiesterase (Glycerophosphoglycerol), EC 3.1.4.46
   Glycerophosphoglycerol + H2O -> Glycerol 3-phosphate + Glycerol + H+  (cytosol)
   Genes: (BC17_RS04840 or WP_000779105.1 or WP_000073613.1) or BC17_RS11210
   MetaNetX MNXR69183

175. Lysophospholipase L1 (2-acylglycerophosphoglycerol, n-C14:0), EC 3.1.1.5
   1-Acyl-sn-glycero-3-phosphoglycerol (n-C14:0) + H2O -> Glycerophosphoglycerol + H+ + tetradecanoate (n-C14:0)  (cytosol)
   Genes: WP_000487670.1 or BC17_RS03010
   MetaNetX MNXR94198

176. Lysophospholipase L1 (2-acylglycerophosphoglycerol, n-C14:1), EC 3.1.1.5
   1-Acyl-sn-glycero-3-phosphoglycerol (n-C14:1) + H2O -> Glycerophosphoglycerol + H+ + tetradecenoate (n-C14:1)  (cytosol)
   Genes: BC17_RS03010 or WP_000487670.1
   MetaNetX MNXR94199

177. Lysophospholipase L1 (2-acylglycerophosphoglycerol, n-C16:0), EC 3.1.1.5
   1-Acyl-sn-glycero-3-phosphoglycerol (n-C16:0) + H2O -> Glycerophosphoglycerol + H+ + Hexadecanoate (n-C16:0)  (cytosol)
   Genes: BC17_RS03010 or WP_000487670.1
   MetaNetX MNXR94200

178. Lysophospholipase L1 (2-acylglycerophosphoglycerol, n-C16:1), EC 3.1.1.5
   1-Acyl-sn-glycero-3-phosphoglycerol (n-C16:1) + H2O -> Glycerophosphoglycerol + H+ + Hexadecenoate (n-C16:1)  (cytosol)
   Genes: WP_000487670.1 or BC17_RS03010
   MetaNetX MNXR94201

179. Lysophospholipase L1 (2-acylglycerophosphoglycerol, n-C18:0), EC 3.1.1.5
   1-Acyl-sn-glycero-3-phosphoglycerol (n-C18:0) + H2O -> Glycerophosphoglycerol + H+ + octadecanoate (n-C18:0)  (cytosol)
   Genes: WP_000487670.1 or BC17_RS03010
   MetaNetX MNXR94202

180. Lysophospholipase L1 (2-acylglycerophosphoglycerol, n-C18:1), EC 3.1.1.5
   1-Acyl-sn-glycero-3-phosphoglycerol (n-C18:1) + H2O -> Glycerophosphoglycerol + H+ + octadecenoate (n-C18:1)  (cytosol)
   Genes: WP_000487670.1 or BC17_RS03010
   MetaNetX MNXR69346

181. Lysophospholipase L2 (2-acylglycerophosphotidate, n-C12:0), EC 3.1.1.5
   2-dodecanoyl-sn-glycerol 3-phosphate + H2O -> laurate + Glycerol 3-phosphate + 2 H+  (cytosol)
   Genes: WP_000487670.1 or BC17_RS03010
   MetaNetX MNXR69347

182. Lysophospholipase L2 (2-acylglycerophosphotidate, n-C14:0), EC 3.1.1.5
   2-tetradecanoyl-sn-glycerol 3-phosphate + H2O -> Glycerol 3-phosphate + 2 H+ + tetradecanoate (n-C14:0)  (cytosol)
   Genes: WP_000487670.1 or BC17_RS03010
   MetaNetX MNXR69348

183. Lysophospholipase L2 (2-acylglycerophosphotidate, n-C14:1), EC 3.1.1.5
   2-tetradec-7-enoyl-sn-glycerol 3-phosphate + H2O -> Glycerol 3-phosphate + 2 H+ + tetradecenoate (n-C14:1)  (cytosol)
   Genes: WP_000487670.1 or BC17_RS03010
   MetaNetX MNXR69349

184. Lysophospholipase L2 (2-acylglycerophosphotidate, n-C16:0), EC 3.1.1.5
   2-hexadecanoyl-sn-glycerol 3-phosphate + H2O -> Glycerol 3-phosphate + 2 H+ + Hexadecanoate (n-C16:0)  (cytosol)
   Genes: WP_000487670.1 or BC17_RS03010
   MetaNetX MNXR83224

185. Lysophospholipase L2 (2-acylglycerophosphotidate, n-C16:1), EC 3.1.1.5
   2-hexadec-9-enoyl-sn-glycerol 3-phosphate + H2O -> Glycerol 3-phosphate + 2 H+ + Hexadecenoate (n-C16:1)  (cytosol)
   Genes: BC17_RS03010 or WP_000487670.1
   MetaNetX MNXR80385

186. Lysophospholipase L2 (2-acylglycerophosphotidate, n-C18:0), EC 3.1.1.5
   2-octadecanoyl-sn-glycerol 3-phosphate + H2O -> Glycerol 3-phosphate + 2 H+ + octadecanoate (n-C18:0)  (cytosol)
   Genes: WP_000487670.1 or BC17_RS03010
   MetaNetX MNXR83225

187. Lysophospholipase L2 (2-acylglycerophosphotidate, n-C18:1), EC 3.1.1.5
   2-octadec-11-enoyl-sn-glycerol 3-phosphate + H2O -> Glycerol 3-phosphate + 2 H+ + octadecenoate (n-C18:1)  (cytosol)
   Genes: WP_000487670.1 or BC17_RS03010
   MetaNetX MNXR69352

188. Lysophospholipase L2 (2-acylglycerophosphoethanolamine, n-C12:0), EC 3.1.1.5
   2-Acyl-sn-glycero-3-phosphoethanolamine (n-C12:0) + H2O -> laurate + sn-Glycero-3-phosphoethanolamine + H+  (cytosol)
   Genes: WP_000487670.1 or BC17_RS03010
   MetaNetX MNXR94217

189. Lysophospholipase L2 (2-acylglycerophosphoethanolamine, n-C14:0), EC 3.1.1.5
   2-Acyl-sn-glycero-3-phosphoethanolamine (n-C14:0) + H2O -> sn-Glycero-3-phosphoethanolamine + H+ + tetradecanoate (n-C14:0)  (cytosol)
   Genes: BC17_RS03010 or WP_000487670.1
   MetaNetX MNXR3312

190. Lysophospholipase L2 (2-acylglycerophosphoethanolamine, n-C14:1), EC 3.1.1.5
   2-Acyl-sn-glycero-3-phosphoethanolamine (n-C14:1) + H2O -> sn-Glycero-3-phosphoethanolamine + H+ + tetradecenoate (n-C14:1)  (cytosol)
   Genes: WP_000487670.1 or BC17_RS03010
   MetaNetX MNXR94218

191. Lysophospholipase L2 (2-acylglycerophosphoethanolamine, n-C16:0), EC 3.1.1.5
   2-Acyl-sn-glycero-3-phosphoethanolamine (n-C16:0) + H2O -> sn-Glycero-3-phosphoethanolamine + H+ + Hexadecanoate (n-C16:0)  (cytosol)
   Genes: BC17_RS03010 or WP_000487670.1
   MetaNetX MNXR69370

192. Lysophospholipase L2 (2-acylglycerophosphoethanolamine, n-C16:1), EC 3.1.1.5
   2-Acyl-sn-glycero-3-phosphoethanolamine (n-C16:1) + H2O -> sn-Glycero-3-phosphoethanolamine + H+ + Hexadecenoate (n-C16:1)  (cytosol)
   Genes: BC17_RS03010 or WP_000487670.1
   MetaNetX MNXR94219

193. Lysophospholipase L2 (2-acylglycerophosphoethanolamine, n-C18:0), EC 3.1.1.5
   2-Acyl-sn-glycero-3-phosphoethanolamine (n-C18:0) + H2O -> sn-Glycero-3-phosphoethanolamine + H+ + octadecanoate (n-C18:0)  (cytosol)
   Genes: BC17_RS03010 or WP_000487670.1
   MetaNetX MNXR69371

194. Lysophospholipase L2 (2-acylglycerophosphoethanolamine, n-C18:1), EC 3.1.1.5
   2-Acyl-sn-glycero-3-phosphoethanolamine (n-C18:1) + H2O -> sn-Glycero-3-phosphoethanolamine + H+ + octadecenoate (n-C18:1)  (cytosol)
   Genes: WP_000487670.1 or BC17_RS03010
   MetaNetX MNXR94220

195. Lysophospholipase L2 (2-acylglycerophosphoglycerol, n-C12:0), EC 3.1.1.5
   2-Acyl-sn-glycero-3-phosphoglycerol (n-C12:0) + H2O -> laurate + Glycerophosphoglycerol + H+  (cytosol)
   Genes: BC17_RS03010 or WP_000487670.1
   MetaNetX MNXR94221

196. Lysophospholipase L2 (2-acylglycerophosphoglycerol, n-C14:0), EC 3.1.1.5
   2-Acyl-sn-glycero-3-phosphoglycerol (n-C14:0) + H2O -> Glycerophosphoglycerol + H+ + tetradecanoate (n-C14:0)  (cytosol)
   Genes: BC17_RS03010 or WP_000487670.1
   MetaNetX MNXR94222

197. Lysophospholipase L2 (2-acylglycerophosphoglycerol, n-C14:1), EC 3.1.1.5
   2-Acyl-sn-glycero-3-phosphoglycerol (n-C14:1) + H2O -> Glycerophosphoglycerol + H+ + tetradecenoate (n-C14:1)  (cytosol)
   Genes: BC17_RS03010 or WP_000487670.1
   MetaNetX MNXR94223

198. Lysophospholipase L2 (2-acylglycerophosphoglycerol, n-C16:0), EC 3.1.1.5
   2-Acyl-sn-glycero-3-phosphoglycerol (n-C16:0) + H2O -> Glycerophosphoglycerol + H+ + Hexadecanoate (n-C16:0)  (cytosol)
   Genes: BC17_RS03010 or WP_000487670.1
   MetaNetX MNXR94224

199. Lysophospholipase L2 (2-acylglycerophosphoglycerol, n-C16:1), EC 3.1.1.5
   2-Acyl-sn-glycero-3-phosphoglycerol (n-C16:1) + H2O -> Glycerophosphoglycerol + H+ + Hexadecenoate (n-C16:1)  (cytosol)
   Genes: BC17_RS03010 or WP_000487670.1
   MetaNetX MNXR94225

200. Lysophospholipase L2 (2-acylglycerophosphoglycerol, n-C18:0), EC 3.1.1.5
   2-Acyl-sn-glycero-3-phosphoglycerol (n-C18:0) + H2O -> Glycerophosphoglycerol + H+ + octadecanoate (n-C18:0)  (cytosol)
   Genes: BC17_RS03010 or WP_000487670.1
   MetaNetX MNXR94226

201. Lysophospholipase L2 (2-acylglycerophosphoglycerol, n-C18:1), EC 3.1.1.5
   2-Acyl-sn-glycero-3-phosphoglycerol (n-C18:1) + H2O -> Glycerophosphoglycerol + H+ + octadecenoate (n-C18:1)  (cytosol)
   Genes: WP_000487670.1 or BC17_RS03010
   MetaNetX MNXR94227

202. Serine-phosphoethanolamine ethanolaminephosphohydrolase
   H2O + Serine phosphoethanolamine <-> O-phosphonatoethanaminium(1-) + H+ + L-serine  (cytosol)
   Genes: BC17_RS06815

203. Phosphoethanolamine Cytidyltransferase, EC 2.7.7.14
   CTP + O-phosphonatoethanaminium(1-) + H+ -> CDP-ethanolamine(1-) + Diphosphate  (cytosol)
   Genes: BC17_RS18545
   Rhea 24595; KEGG R02038; MetaNetX MNXR102498

204. Alkyl Acylglycerol Phosphoethanolamine Transferase
   1-alkyl 2-acylglycerol + CDP-ethanolamine(1-) + H+ -> 1-alkyl 2-acylglycerol 3-phosphoethanolamine + CMP + H2O  (cytosol)
   Genes: WP_000964131.1 or BC17_RS21120

205. S-Adenosyl-L-Methionine:Ethanolamine-Phosphate N-Methyltransferase, EC 2.1.1.103
   S-Adenosyl-L-methionine + O-phosphonatoethanaminium(1-) <-> N-methylethanolaminium phosphate(1-) + S-Adenosyl-L-homocysteine + H+  (cytosol)
   Genes: WP_000138995.1
   KEGG R02037; MetaNetX MNXR105345

206. CTP:N-methylethanolamine-phosphate cytidylyltransferase
   N-methylethanolaminium phosphate(1-) + CTP + H+ <-> CDP-N-methylethanolamine + Diphosphate  (cytosol)
   Genes: BC17_RS08190 or WP_000246138.1

Subsystem: Glycerophospholipid metabolism